One subsystem of metaCycRxns (SysBioChalmers/RAVEN), a genome-scale metabolic model of an organism or community that the file does not name: 6 reactions.

reaction | equation | compartment | EC | gene rule | PMID
RXN-8882 | UDP-glucose + Solanidine => beta-D-Glucopyranoside, (3beta)-solanid-5-en-3-yl + H+ + UDP | several | - | - | 16298403, 9076990
RXN-8881 | beta-D-Glucopyranoside, (3beta)-solanid-5-en-3-yl + UDP-L-rhamnose => alpha-rhamnosyl-(1->2)-beta-D-glucosyl-solanidine + H+ + UDP | several | - | - | 16298403, 9076990
RXN-8883 | alpha-rhamnosyl-(1->2)-beta-D-glucosyl-solanidine + UDP-L-rhamnose => alpha-Chaconine + H+ + UDP | several | - | - | 16298403, 9076990
RXN-8875 | UDP-D-galactopyranose + Solanidine => beta-D-Galactopyranoside, (3beta)-solanid-5-en-3-yl + H+ + UDP | several | - | - | 9076990
RXN-8880 | UDP-glucose + beta-D-Galactopyranoside, (3beta)-solanid-5-en-3-yl => beta-solanine + 2 H+ + UDP | several | - | - | 16298403, 9076990
RXN-8884 | beta-solanine + UDP-L-rhamnose => alpha-solanine + UDP | several | - | - | 17157337

Subsystem: alpha-solanine/alpha-chaconine biosynthesis